817.86 (emmamglass/PATHGENN): Galactose metabolism
Organism: Bacteroides fragilis
21 reactions and 50 genes.
The model file names no subsystems; reactions are grouped by the subsystem or pathway that their identifiers have in BiGG, VMH, KEGG or MetaCyc, so a group may be only a fragment of its pathway.
Identifiers like fgl:EM308_03155 are KEGG genes, often of other species, which seem to stand in for this genome's matching genes.

- beta-Lactose + H2O <=> beta D-Galactose + ALPHA-D-GLUCOSE in the cytosol. Lactose galactohydrolase (EC 3.2.1.108), encoded by fgl:EM308_03155 or alus:STSP2_02551 or bfb:VU15_01205 or bfs:BF9343_0029 or bfr:BF3244 or alus:STSP2_02465 or bfg:BF638R_3232 or vbl:L21SP4_02132 or bfb:VU15_03025 or bfs:BF9343_1733 or bfs:BF9343_1591 or tsc:TSC_c19250 or bfb:VU15_03950 or ttj:TTHB032 or bfs:BF9343_0156 or lrs:PX52LOC_03356 or pmw:B2K_29645 or alus:STSP2_02529 or ctx:Clo1313_2861 or grc:GI584_08315 or pgs:CPT03_12245 or bcac:CGC64_03275 or ttf:THTE_2820 or luo:HHL09_23130.
- Sucrose + H2O <=> D-Fructose + ALPHA-D-GLUCOSE in the cytosol. Sucrose Alpha-Glucohydrolase (EC 3.2.1.10, 3.2.1.20, 3.2.1.26), encoded by fln:FLA_4894 or gwc:GWCH70_0704 or bfr:BF1323 or bfg:BF638R_1401 or bfs:BF9343_3662 or arb:A9P82_00655 or bfs:BF9343_3216 or mil:ML5_4286.
- H2O + Stachyose <=> D-Fructose + Manninotriose in the cytosol. Stachyose Fructohydrolase (EC 3.2.1.26), encoded by mil:ML5_4286.
- H2O + Melitose <=> D-Fructose + Melibiose in the cytosol. Raffinose Fructohydrolase (EC 3.2.1.26), encoded by mil:ML5_4286.
- Melibiose + H2O <=> alpha-D-Galactose + ALPHA-D-GLUCOSE in the cytosol. Melibiose Galactohydrolase (EC 3.2.1.22), encoded by bfs:BF9343_4081 or sphn:BV902_06600 or bfs:BF9343_1347 or bfs:BF9343_0475 or bfs:BF9343_0230.
- Melitose + H2O <=> Sucrose + alpha-D-Galactose in the cytosol. R06070 (EC 3.2.1.-, 3.2.1.22), encoded by bfs:BF9343_4081 or sphn:BV902_06600 or bfs:BF9343_1347 or bfs:BF9343_0475 or bfs:BF9343_0230.
- Sucrose + Galactinol <=> L-Inositol + Melitose in the cytosol. 1-alpha-D-Galactosyl-myo-inositol:sucrose (EC 2.4.1.82), encoded by mas:Mahau_2006.
- Galactinol + H2O <=> L-Inositol + Galactose in the cytosol. 3-O-Alpha-D-Galactosyl-1D-Myo-Inositol Galactohydrolase (EC 3.2.1.22), encoded by bfs:BF9343_4081 or sphn:BV902_06600 or bfs:BF9343_1347 or bfs:BF9343_0475 or bfs:BF9343_0230.
- Manninotriose + H2O <=> Galactose + Melibiose in the cytosol. Manninotriose Galactohydrolase (EC 3.2.1.22), encoded by bfs:BF9343_4081 or sphn:BV902_06600 or bfs:BF9343_1347 or bfs:BF9343_0475 or bfs:BF9343_0230.
- Galactosylglycerol + H2O <=> Glycerol + Galactose in the cytosol. Galactosylglycerol Galactohydrolase (EC 3.2.1.22), encoded by bfs:BF9343_4081 or sphn:BV902_06600 or bfs:BF9343_1347 or bfs:BF9343_0475 or bfs:BF9343_0230.
- Melibiitol + H2O <=> Sorbitol + Galactose in the cytosol. Melibiitol Galactohydrolase (EC 3.2.1.22), encoded by bfs:BF9343_4081 or sphn:BV902_06600 or bfs:BF9343_1347 or bfs:BF9343_0475 or bfs:BF9343_0230.
- Epimelibiose + H2O <=> D-Mannose + Galactose in the cytosol. Epimelibiose Galactohydrolase (EC 3.2.1.22), encoded by bfs:BF9343_4081 or sphn:BV902_06600 or bfs:BF9343_1347 or bfs:BF9343_0475 or bfs:BF9343_0230.
- H2O + O2 + Galactose => D-Galactonate + H2O2 + H+ in the cytosol. Galactose Oxidase (EC 1.1.3.9), encoded by sqz:FQU76_29710.
- ATP + Galactose <=> D-Galactose 1-phosphate + ADP + H+ in the cytosol. ATP:D-galactose 1-phosphotransferase (EC 2.7.1.6), encoded by bfr:BF1653.
- Stachyose + H2O <=> Melitose + alpha-D-Galactose in the cytosol. R03634 (EC 3.2.1.22), encoded by bfs:BF9343_4081 or sphn:BV902_06600 or bfs:BF9343_1347 or bfs:BF9343_0475 or bfs:BF9343_0230.
- UDP-glucose <=> UDP-galactose in the cytosol. 4-epimerase (EC 5.1.3.2), encoded by bfr:BF2592 or bvs:BARVI_07710 or dsx:GD604_01460 or mdn:JT25_008190 or fcr:HYN56_01755 or bic:LMTR13_10810 or bfb:VU15_06460.
- UDP-galactose <=> UDP-D-galacto-1,4-furanose in the cytosol. UDP-D-galactopyranose furanomutase (EC 5.4.99.9), encoded by masw:AM586_07400.
- D-Tagatose 6-phosphate + CTP <=> D-Tagatose 1,6-biphosphate + H+ + CDP in the cytosol. CTP:D-Tagatose 6-phosphate 1-phosphotransferase (EC 2.7.1.11), encoded by bfs:BF9343_3444.
- ITP + D-Tagatose 6-phosphate <=> IDP + H+ + D-Tagatose 1,6-biphosphate in the cytosol. ITP:D-Tagatose 6-phosphate 1-phosphotransferase (EC 2.7.1.11), encoded by bfs:BF9343_3444.
- UTP + D-Tagatose 6-phosphate <=> UDP + H+ + D-Tagatose 1,6-biphosphate in the cytosol. UTP:D-Tagatose 6-phosphate 1-phosphotransferase (EC 2.7.1.11), encoded by bfs:BF9343_3444.
- ATP + D-Tagatose 6-phosphate <=> ADP + H+ + D-Tagatose 1,6-biphosphate in the cytosol. ATP:D-tagatose-6-phosphate 1-phosphotransferase (EC 2.7.1.11, 2.7.1.144, 2.7.1.56), encoded by bfs:BF9343_3444 or bfs:BF9343_0174.